One subsystem of KBase model GCF_000022565.1, a genome-scale metabolic model of Acidobacterium capsulatum ATCC 51196: 3 reactions and 4 genes.
The model file names no subsystems; reactions are grouped by the subsystem or pathway that their identifiers have in BiGG, VMH, KEGG or MetaCyc, so a group may be only a fragment of its pathway.

- NAD + (R)-3-Hydroxybutanoate <=> NADH + H+ + Acetoacetate in the cytosol. (R)-3-Hydroxybutanoate:NAD+ oxidoreductase (EC 1.1.1.30), encoded by ACP_RS15705.
- Succinyl-CoA + Acetoacetate <=> Succinate + Acetoacetyl-CoA in the cytosol. succinyl-CoA:acetoacetate CoA-transferase (EC 2.8.3.5), encoded by ACP_RS04435 or ACP_RS04425.
- HMG-CoA <=> Acetyl-CoA + Acetoacetate in the cytosol. (S)-3-hydroxy-3-methylglutaryl-CoA acetoacetate-lyase (acetyl-CoA-forming) (EC 4.1.3.4), encoded by ACP_RS07980.

Genes: ACP_RS04435, ACP_RS04425, ACP_RS15705, ACP_RS07980

Subsystem: Synthesis and degradation of ketone bodies